Fatty acid synthesis in Paenibacillus ihumii AT5
Subsystem of EMBL GEMs Paenibacillus ihumii AT5, a genome-scale metabolic model of Paenibacillus ihumii AT5. It holds 5 reactions and 2 genes.
The model file names no subsystems; reactions are grouped by the subsystem or pathway that their identifiers have in BiGG, VMH, KEGG or MetaCyc, so a group may be only a fragment of its pathway.

reaction | equation | compartment | EC | gene rule | PMID
Fatty acid biosynthesis (n-C14:1) | Dodecanoyl-ACP (n-C12:0ACP) + 2 H+ + Malonyl-[acyl-carrier protein] + NADPH → Acyl carrier protein + CO2 + H2O + NADP+ + Cis-tetradec-7-enoyl-[acyl-carrier protein] (n-C14:1) | cytosol | - | - | -
Fatty acid biosynthesis (n-C20:0) | 3 H+ + Malonyl-[acyl-carrier protein] + 2 NADPH + Octadecanoyl-ACP (n-C18:0ACP) → Acyl carrier protein + CO2 + H2O + 2 NADP+ + Eicosanoyl-ACP (n-C20:0) | cytosol | - | - | -
B-ketoacyl synthetase (octadecanoate) | Acetyl-CoA + 23 H+ + 8 Malonyl-CoA + 16 NADPH → 8 CO2 + 9 CoA + 7 H2O + 16 NADP+ + Octadecanoate (n-C18:0) | cytosol | 2.3.1.41 | WP_055108502.1 and WP_074048652.1 | -
B-ketoacyl synthetase (n-C18:1) | Acetyl-CoA + 22 H+ + 8 Malonyl-CoA + 15 NADPH → 8 CO2 + 9 CoA + 7 H2O + 15 NADP+ + Octadecenoate (n-C18:1) | cytosol | - | WP_055108502.1 and WP_074048652.1 | -
B-ketoacyl synthetase (n-C16:1) | Acetyl-CoA + 19 H+ + 7 Malonyl-CoA + 13 NADPH → 7 CO2 + 8 CoA + 6 H2O + Hexadecenoate (n-C16:1) + 13 NADP+ | cytosol | - | WP_055108502.1 and WP_074048652.1 | -

Genes: WP_055108502.1, WP_074048652.1